A KEGG organism pathway
Organism: Salmonella enterica subsp. enterica serovar Gallinarum/pullorum CDC1983-67 (Prokaryotes > Bacteria > Enterobacteria > Salmonella)
Genes are placed on KEGG's reference pathway by orthology. The organism may not use every step.

[Interactions and regulation (reference wiring, genes placed by orthology)]
* ygiY activates ygiX, kdpE and yfhA by phosphorylation.
* ygiX induces expression of flhD and flhC.
* yfhK activates yfhA by phosphorylation.
* luxS is linked to R-THMF (relation type not given).
* R-THMF is linked to ydeW (relation type not given).
* ydeW represses expression of ego, yneA, ydeY, ydeZ, yneB, SPUCDC_3570 [lsrG] and ydeW.
* crp induces expression of zur.

[Genes]
* luxS (SPUCDC_2802): autoinducer-2 production protein LuxS [K07173; EC 4.4.1.21]
* hfq (SPUCDC_4337): host factor-I protein(HF-I) [K03666]
* trpE (SPUCDC_1536): anthranilate synthase component I [K01657; EC 4.1.3.27]
* aroG (SPUCDC_2202): phospho-2-dehydro-3-deoxyheptonate aldolase [K01626; EC 2.5.1.54]
* aroH (SPUCDC_1163): 3-deoxy-D-arabinoheptulosonate 7-phosphate synthase [K01626; EC 2.5.1.54]
* aroF (SPUCDC_2722): phospho-2-dehydro-3-deoxyheptonate aldolase, tyr-sensitive [K01626; EC 2.5.1.54]
* ygiY (SPUCDC_3173): putative two-component system sensor histidine kinase [K07645; EC 2.7.13.3]
* ygiX (SPUCDC_3172): putative two-component system response regulator [K07666]
* yfhK (SPUCDC_0310): putative sensor kinase protein [K07711; EC 2.7.13.3]
* yfhA (SPUCDC_0312): putative transcriptional regulator [K07715]
* flhD (SPUCDC_1797): flagellar transcriptional activator FlhD [K02403]
* flhC (SPUCDC_1796): flagellar transcriptional activator [K02402]
* kdpE (SPUCDC_2246): KDP operon transcriptional regulatory protein [K07667]
* sdiA (SPUCDC_1824): cell-division regulatory protein [K07782]
* yneA (SPUCDC_3572): putative ABC transport protein, solute-binding component [K10555]
* ydeY (SPUCDC_3574): putative ABC transporter permease protein [K10556]
* ydeZ (SPUCDC_3573): putative ABC transporter, membrane component [K10557]
* ego (SPUCDC_3576): putative ABC transporter ATP-binding protein [K10558]
* ydeW (SPUCDC_3577): putative regulatory protein [K11531]
* yneB (SPUCDC_3571): putative aldolase [K08321; EC 2.3.1.245]
* SPUCDC_3570: hypothetical protein [K11530; EC 5.3.1.32]
* livJ (SPUCDC_3996): leu/ile/val/thr-binding protein [K01999]
* livK (SPUCDC_4000): leucine-specific binding protein [K01999]
* livH (SPUCDC_4001): high-affinity branched-chain amino acid transport system permease protein [K01997]
* livM (SPUCDC_4002): high-affinity branched-chain amino acid transport system permease protein [K01998]
* livG (SPUCDC_4003): high-affinity branched-chain amino acid transport ATP-binding protein [K01995]
* livF (SPUCDC_4004): high-affinity branched-chain amino acid transport ATP-binding protein [K01996]
* rcsA (SPUCDC_1856): colanic acid capsullar biosynthesis activation protein A [K07781]
* SPUCDC_1512: hypothetical protein [K14051; EC 3.1.4.52]
* fadD (SPUCDC_1635): long-chain-fatty-acid--CoA ligase [K01897; EC 6.2.1.3]
* crp (SPUCDC_4101): cyclic AMP receptor protein,catabolite gene activator [K10914]
* zur (SPUCDC_4217): zinc uptake regulation protein [K09823]
* ribA (SPUCDC_1522): GTP cyclohydrolase II [K01497; EC 3.5.4.25]
* ribD (SPUCDC_2537): riboflavin biosynthesis protein RibD [K11752; EC 3.5.4.26, 1.1.1.193]
* SPUCDC_1402: hypothetical protein [K09936]
* SPUCDC_4016: hypothetical protein [K09936]
* mppA (SPUCDC_1487): periplasmic murein peptide-binding protein MppA [K15580]
* oppA (SPUCDC_1560): periplasmic oligopeptide-binding protein precursor OppA [K15580]
* oppB (SPUCDC_1559): oligopeptide transport system permease protein OppB [K15581]
* oppC (SPUCDC_1558): oligopeptide transport system permease protein OppC [K15582]
* oppD (SPUCDC_1557): oligopeptide transport ATP-binding protein OppD [K15583]
* oppF (SPUCDC_1556): oligopeptide transport ATP-binding protein OppF [K10823]
* SPUCDC_1059: putative substrate-binding transport protein [K02035]
* SPUCDC_1060: putative inner membrane transport protein [K02033]
* SPUCDC_1061: putative inner membrane transport protein [K02034]
* SPUCDC_1062: putative ABC transport ATP-binding protein [K02031]
* SPUCDC_1063: putative ABC transport ATP-binding subunit [K02032]
* SPUCDC_3711: hypothetical protein [K03217]
* secE (SPUCDC_3425): preprotein translocase SecE subunit [K03073]
* secG (SPUCDC_3286): protein-export membrane protein [K03075]
* secY (SPUCDC_4149): preprotein translocase subunit [K03076]
* SPUCDC_2549: hypothetical protein [K03210]
* secA (SPUCDC_0144): preprotein translocase SecA subunit [K03070; EC 7.4.2.8]
* ftsY (SPUCDC_3992): cell division protein [K03110]
* secB (SPUCDC_3849): protein-export protein SecB [K03071]
* ffh (SPUCDC_2729): signal recognition particle protein [K03106; EC 3.6.5.4]

This pathway is Quorum sensing - Salmonella enterica subsp. enterica serovar Gallinarum/pullorum CDC1983-67.
KEGG pathway sega02024
Class: Cellular Processes > Cellular community - prokaryotes
